# Biosynthesis of secondary metabolites - Sorghum bicolor (sorghum) (part 1 of 5)
KEGG pathway sbi01110
Organism: Sorghum bicolor (sorghum) (Eukaryotes > Plants > Monocots > Grass family)
Derived from the reference map by orthology, which does not show that the pathway is active here.
Class: Pathway map

[Phytosterol biosynthesis, squalene 2,3-epoxide => campesterol/sitosterol (module M00917, complete in this genome)]
Step 1: (S)-2,3-Epoxysqualene <=> Cycloartenol (R03200, EC 5.4.99.8). Catalysed by cycloartenol synthase: 8062823, 8071830.
Step 2: Cycloartenol <=> 24-Methylidenecycloartanol. Cycloartenol + S-Adenosyl-L-methionine <=> 24-Methylidenecycloartanol + S-Adenosyl-L-homocysteine (R07481, EC 2.1.1.41). Catalysed by sterol 24-C-methyltransferase: 8057107, 8064726, 8078421, 8081208.
Step 3: 24-Methylidenecycloartanol <=> 3beta-Hydroxy-4beta,14alpha-dimethyl-9beta,19-cyclo-5alpha-ergost-24(24(1))-en-4alpha-carboxylate. 24-Methylidenecycloartanol + 6 Ferrocytochrome b5 + 3 Oxygen + 6 H+ <=> 3beta-Hydroxy-4beta,14alpha-dimethyl-9beta,19-cyclo-5alpha-ergost-24(24(1))-en-4alpha-carboxylate + 6 Ferricytochrome b5 + 4 H2O (R12377, EC 1.14.18.10). Catalysed by plant 4,4-dimethylsterol C-4alpha-methyl-monooxygenase: 8062847, 8069599, 8071163, 8077962.
Step 4: 3beta-Hydroxy-4beta,14alpha-dimethyl-9beta,19-cyclo-5alpha-ergost-24(24(1))-en-4alpha-carboxylate <=> Cycloeucalenone. 3beta-Hydroxy-4beta,14alpha-dimethyl-9beta,19-cyclo-5alpha-ergost-24(24(1))-en-4alpha-carboxylate + NAD+ <=> Cycloeucalenone + NADH + CO2 + H+ (R12371, EC 1.1.1.418). Catalysed by plant 3beta-hydroxysteroid-4alpha-carboxylate 3-dehydrogenase: 110431777, 110431804, 8063889, 8077068, 8077069, 8077070, 8077071, 8077107, 8077112.
Step 5: Cycloeucalenone <=> Cycloeucalenol. Reaction R12399. No gene is listed for this step.
Step 6: Cycloeucalenol <=> Obtusifoliol (R03775, EC 5.5.1.9). Catalysed by cycloeucalenol cycloisomerase: 8071249, 8071275.
Step 7: Obtusifoliol <=> 4alpha-Methyl-5alpha-ergosta-8,14,24(28)-trien-3beta-ol. Obtusifoliol + 3 [Reduced NADPH---hemoprotein reductase] + 3 Oxygen <=> 4alpha-Methyl-5alpha-ergosta-8,14,24(28)-trien-3beta-ol + Formate + 3 [Oxidized NADPH---hemoprotein reductase] + 4 H2O (R05731, EC 1.14.14.154). Catalysed by sterol 14alpha-demethylase: 8054926, 8062049, 8062644, 8062646, 8062647, 8062648, 8062649, 8064404, 8071833, 8074834, 8081764, 8083151, 8084212.
Step 8: 4alpha-Methyl-5alpha-ergosta-8,14,24(28)-trien-3beta-ol <=> 4alpha-Methylfecosterol. 4alpha-Methyl-5alpha-ergosta-8,14,24(28)-trien-3beta-ol + NADPH + H+ <=> 4alpha-Methylfecosterol + NADP+ (R07483, EC 1.3.1.70). Catalysed by Delta14-sterol reductase: 8059782.
Step 9: 4alpha-Methylfecosterol <=> 24-Methylenelophenol (R07484, EC 5.3.3.5). Catalysed by cholestenol Delta-isomerase: 8072372, 8085050, 8085052, 8085054.
Step 10: 24-Methylenelophenol <=> 24-Ethylidenelophenol. S-Adenosyl-L-methionine + 24-Methylenelophenol <=> S-Adenosyl-L-homocysteine + 24-Ethylidenelophenol (R05776, EC 2.1.1.143). Catalysed by 24-methylenesterol C-methyltransferase: 8057407.
Step 11: 24-Ethylidenelophenol <=> 4alpha-Carboxy-stigmasta-7,24(24(1))-dien-3beta-ol. 24-Ethylidenelophenol + 6 Ferrocytochrome b5 + 3 Oxygen + 6 H+ <=> 4alpha-Carboxy-stigmasta-7,24(24(1))-dien-3beta-ol + 6 Ferricytochrome b5 + 4 H2O (R12379, EC 1.14.18.11). Catalysed by plant 4alpha-monomethylsterol monooxygenase: 8061435.
Step 12: 4alpha-Carboxy-stigmasta-7,24(24(1))-dien-3beta-ol <=> Avenastenone. 4alpha-Carboxy-stigmasta-7,24(24(1))-dien-3beta-ol + NAD+ <=> Avenastenone + NADH + CO2 + H+ (R12376, EC 1.1.1.418). Catalysed by plant 3beta-hydroxysteroid-4alpha-carboxylate 3-dehydrogenase: 110431777, 110431804, 8063889, 8077068, 8077069, 8077070, 8077071, 8077107, 8077112.
Step 13: Avenastenone <=> Delta7-Avenasterol. Reaction R12401. No gene is listed for this step.
Step 14: Delta7-Avenasterol <=> 5-Dehydroavenasterol. Delta7-Avenasterol + 2 Ferrocytochrome b5 + Oxygen + 2 H+ <=> 5-Dehydroavenasterol + 2 Ferricytochrome b5 + 2 H2O (R07486, EC 1.14.19.20). Catalysed by Delta7-sterol 5-desaturase: 8061354.
Step 15: 5-Dehydroavenasterol <=> Isofucosterol (R07487, EC 1.3.1.21). Catalysed by 7-dehydrocholesterol reductase: 8084478.
Step 16: Isofucosterol <=> beta-Sitosterol. Isofucosterol + NADPH + H+ <=> beta-Sitosterol + NADP+ (R07488, EC 1.3.1.-). Catalysed by Delta24-sterol reductase: 110431358, 8056247.
Step 17: From the product of step 9: 24-Methylenelophenol <=> 3beta-Hydroxyergosta-7,24(24(1))-dien-4alpha-carboxylate. 24-Methylenelophenol + 6 Ferrocytochrome b5 + 3 Oxygen + 6 H+ <=> 3beta-Hydroxyergosta-7,24(24(1))-dien-4alpha-carboxylate + 6 Ferricytochrome b5 + 4 H2O (R12378, EC 1.14.18.11). Catalysed by plant 4alpha-monomethylsterol monooxygenase: 8061435.
Step 18: 3beta-Hydroxyergosta-7,24(24(1))-dien-4alpha-carboxylate <=> Episterone. 3beta-Hydroxyergosta-7,24(24(1))-dien-4alpha-carboxylate + NAD+ <=> Episterone + NADH + CO2 + H+ (R12375, EC 1.1.1.418). Catalysed by plant 3beta-hydroxysteroid-4alpha-carboxylate 3-dehydrogenase: 110431777, 110431804, 8063889, 8077068, 8077069, 8077070, 8077071, 8077107, 8077112.
Step 19: Episterone <=> Episterol. Reaction R12400. No gene is listed for this step.
Step 20: Episterol <=> 5-Dehydroepisterol. Episterol + 2 Ferrocytochrome b5 + Oxygen + 2 H+ <=> 5-Dehydroepisterol + 2 Ferricytochrome b5 + 2 H2O (R07491, EC 1.14.19.20). Catalysed by Delta7-sterol 5-desaturase: 8061354.
Step 21: 5-Dehydroepisterol <=> 24-Methylenecholesterol (R07492, EC 1.3.1.21). Catalysed by 7-dehydrocholesterol reductase: 8084478.
Step 22: 24-Methylenecholesterol <=> Campesterol. 24-Methylenecholesterol + NADPH + H+ <=> Campesterol + NADP+ (R07493, EC 1.3.1.-). Catalysed by Delta24-sterol reductase: 110431358, 8056247.

[Jasmonic acid biosynthesis (module M00113, complete in this genome)]
Step 1: (9Z,12Z,15Z)-Octadecatrienoic acid <=> 13(S)-HPOT. (9Z,12Z,15Z)-Octadecatrienoic acid + Oxygen <=> 13(S)-HPOT (R07869, EC 1.13.11.12). Catalysed by lipoxygenase: 110434540, 8055177, 8065259, 8065835, 8076652, 8082015.
Step 2: 13(S)-HPOT <=> (9Z,15Z)-(13S)-12,13-Epoxyoctadeca-9,11,15-trienoic acid. 13(S)-HPOT <=> (9Z,15Z)-(13S)-12,13-Epoxyoctadeca-9,11,15-trienoic acid + H2O (R07863, EC 4.2.1.92). Catalysed by hydroperoxide dehydratase: 8056861, 8073759, 8086184.
Step 3: (9Z,15Z)-(13S)-12,13-Epoxyoctadeca-9,11,15-trienoic acid <=> (9S,13S,15Z)-12-Oxophyto-10,15-dienoate (R03402, EC 5.3.99.6). Catalysed by allene oxide cyclase: 8063218.
Step 4: (9S,13S,15Z)-12-Oxophyto-10,15-dienoate <=> (9S,13S,15Z)-12-Oxo-10,11-dihydrophyto-15-enoate. (9S,13S,15Z)-12-Oxo-10,11-dihydrophyto-15-enoate + NADP+ <=> (9S,13S,15Z)-12-Oxophyto-10,15-dienoate + NADPH + H+ (R03401, EC 1.3.1.42). Catalysed by 12-oxophytodienoic acid reductase: 110436560, 8068897, 8070772, 8070773, 8070774, 8070775, 8070776, 8080349, 8080350, 8080352, 8080649, 8084222.
Step 5: (9S,13S,15Z)-12-Oxo-10,11-dihydrophyto-15-enoate <=> OPC8-CoA. ATP + (9S,13S,15Z)-12-Oxo-10,11-dihydrophyto-15-enoate + CoA <=> AMP + Diphosphate + OPC8-CoA (R07887, EC 6.2.1.-). Catalysed by OPC-8:0 CoA ligase 1: 8057422.
Step 6: OPC8-CoA <=> trans-2-Enoyl-OPC8-CoA. OPC8-CoA + FAD <=> trans-2-Enoyl-OPC8-CoA + FADH2 (R07888, EC 1.3.3.6). Catalysed by acyl-CoA oxidase: 110430258, 110430730, 110435557, 8060086, 8065986, 8071215, 8071364, 8075120.
Step 7: trans-2-Enoyl-OPC8-CoA <=> 3-Oxo-OPC8-CoA. 3-Hydroxy-OPC8-CoA <=> trans-2-Enoyl-OPC8-CoA + H2O (R07889, EC 4.2.1.17). Catalysed by enoyl-CoA hydratase/3-hydroxyacyl-CoA dehydrogenase: 110433383, 8059103, 8061917. Alternatively: 3-Hydroxy-OPC8-CoA + NAD+ <=> 3-Oxo-OPC8-CoA + NADH + H+ (R07890, EC 1.1.1.211, 1.1.1.35). Catalysed by enoyl-CoA hydratase/3-hydroxyacyl-CoA dehydrogenase: 110433383, 8059103, 8061917.
Step 8: 3-Oxo-OPC8-CoA <=> OPC6-CoA. OPC6-CoA + Acetyl-CoA <=> CoA + 3-Oxo-OPC8-CoA (R07891, EC 2.3.1.16). Catalysed by acetyl-CoA acyltransferase 1: 110434686, 8059276.
Step 9: OPC6-CoA <=> trans-2-Enoyl-OPC6-CoA. OPC6-CoA + FAD <=> trans-2-Enoyl-OPC6-CoA + FADH2 (R07892, EC 1.3.3.6). Catalysed by acyl-CoA oxidase: 110430258, 110430730, 110435557, 8060086, 8065986, 8071215, 8071364, 8075120.
Step 10: trans-2-Enoyl-OPC6-CoA <=> 3-Oxo-OPC6-CoA. 3-Hydroxy-OPC6-CoA <=> trans-2-Enoyl-OPC6-CoA + H2O (R07893, EC 4.2.1.17). Catalysed by enoyl-CoA hydratase/3-hydroxyacyl-CoA dehydrogenase: 110433383, 8059103, 8061917. Alternatively: 3-Hydroxy-OPC6-CoA + NAD+ <=> 3-Oxo-OPC6-CoA + NADH + H+ (R07894, EC 1.1.1.211, 1.1.1.35). Catalysed by enoyl-CoA hydratase/3-hydroxyacyl-CoA dehydrogenase: 110433383, 8059103, 8061917.
Step 11: 3-Oxo-OPC6-CoA <=> OPC4-CoA. OPC4-CoA + Acetyl-CoA <=> CoA + 3-Oxo-OPC6-CoA (R07895, EC 2.3.1.16). Catalysed by acetyl-CoA acyltransferase 1: 110434686, 8059276.
Step 12: OPC4-CoA <=> trans-2-Enoyl-OPC4-CoA. OPC4-CoA + FAD <=> trans-2-Enoyl-OPC4-CoA + FADH2 (R07896, EC 1.3.3.6). Catalysed by acyl-CoA oxidase: 110430258, 110430730, 110435557, 8060086, 8065986, 8071215, 8071364, 8075120.
Step 13: trans-2-Enoyl-OPC4-CoA <=> 3-Oxo-OPC4-CoA. 3-Hydroxy-OPC4-CoA <=> trans-2-Enoyl-OPC4-CoA + H2O (R07897, EC 4.2.1.17). Catalysed by enoyl-CoA hydratase/3-hydroxyacyl-CoA dehydrogenase: 110433383, 8059103, 8061917. Alternatively: 3-Hydroxy-OPC4-CoA + NAD+ <=> 3-Oxo-OPC4-CoA + NADH + H+ (R07898, EC 1.1.1.211, 1.1.1.35). Catalysed by enoyl-CoA hydratase/3-hydroxyacyl-CoA dehydrogenase: 110433383, 8059103, 8061917.
Step 14: 3-Oxo-OPC4-CoA <=> (+)-7-Isojasmonic acid CoA. (+)-7-Isojasmonic acid CoA + Acetyl-CoA <=> CoA + 3-Oxo-OPC4-CoA (R07899, EC 2.3.1.16). Catalysed by acetyl-CoA acyltransferase 1: 110434686, 8059276.
Step 15: (+)-7-Isojasmonic acid CoA => (+)-7-Isojasmonic acid. Reaction R07902. No gene is listed for this step.

[Monolignol biosynthesis, phenylalanine/tyrosine => monolignol (module M00039, complete in this genome)]
Step 1: L-Phenylalanine <=> trans-Cinnamate. L-Phenylalanine <=> trans-Cinnamate + Ammonia (R00697, EC 4.3.1.24, 4.3.1.25). Catalysed by phenylalanine ammonia-lyase: 8054283, 8062467, 8066166, 8066167, 8066169, 8066170; phenylalanine/tyrosine ammonia-lyase: 8054282, 8074774.
Step 2: trans-Cinnamate <=> 4-Coumarate. trans-Cinnamate + [Reduced NADPH---hemoprotein reductase] + Oxygen <=> 4-Coumarate + [Oxidized NADPH---hemoprotein reductase] + H2O (R02253, EC 1.14.14.91). Catalysed by trans-cinnamate 4-monooxygenase: 8059757, 8084483, 8085395.
Step 3: New starting compound: L-Tyrosine <=> 4-Coumarate. L-Tyrosine <=> 4-Coumarate + Ammonia (R00737, EC 4.3.1.25). Catalysed by phenylalanine/tyrosine ammonia-lyase: 8054282, 8074774.
Step 4: 4-Coumarate <=> p-Coumaroyl-CoA. ATP + 4-Coumarate + CoA <=> AMP + Diphosphate + p-Coumaroyl-CoA (R01616, EC 6.2.1.12). Catalysed by 4-coumarate--CoA ligase: 110430512, 8054527, 8054528, 8055123, 8056122, 8058452, 8063037, 8063048, 8064652, 8073882, 8077554, 8077870, 8079391, 8082428.
Step 5: p-Coumaroyl-CoA <=> 4-Hydroxycinnamyl aldehyde. 4-Hydroxycinnamyl aldehyde + CoA + NADP+ <=> p-Coumaroyl-CoA + NADPH + H+ (R01615, EC 1.2.1.44). Catalysed by cinnamoyl-CoA reductase: 110434137, 8056422, 8056423, 8063428, 8076207, 8077848, 8078129, 8079406.
Step 6: 4-Hydroxycinnamyl aldehyde <=> 4-Coumaryl alcohol. 4-Hydroxycinnamyl aldehyde + NADPH + H+ <=> 4-Coumaryl alcohol + NADP+ (R07437, EC 1.1.1.195). Catalysed by cinnamyl-alcohol dehydrogenase: 110434683, 8055797, 8055798, 8056235, 8071179, 8072330, 8077296, 8077297, 8077298, 8077299, 8080294.
Step 7: From the product of step 4: p-Coumaroyl-CoA <=> 4-Coumaroylshikimate. p-Coumaroyl-CoA + Shikimate <=> CoA + 4-Coumaroylshikimate (R02416, EC 2.3.1.133). Catalysed by shikimate O-hydroxycinnamoyltransferase: 110433669, 110433670, 8054592, 8059216, 8060265, 8060267, 8060773, 8060777, 8060780, 8061352, 8065423, 8065424, 8073346, 8076209, 8077854, 8080611, 8081980, 8155732.
Step 8: 4-Coumaroylshikimate <=> 5-O-Caffeoylshikimic acid. 4-Coumaroylshikimate + [Reduced NADPH---hemoprotein reductase] + Oxygen <=> 5-O-Caffeoylshikimic acid + [Oxidized NADPH---hemoprotein reductase] + H2O (R06582, EC 1.14.14.96). Catalysed by 5-O-(4-coumaroyl)-D-quinate 3'-monooxygenase: 8077042, 8082405.
Step 9: 5-O-Caffeoylshikimic acid <=> Caffeoyl-CoA. 5-O-Caffeoylshikimic acid + CoA <=> Caffeoyl-CoA + Shikimate (R07433, EC 2.3.1.133). Catalysed by shikimate O-hydroxycinnamoyltransferase: 110433669, 110433670, 8054592, 8059216, 8060265, 8060267, 8060773, 8060777, 8060780, 8061352, 8065423, 8065424, 8073346, 8076209, 8077854, 8080611, 8081980, 8155732.
Step 10: Caffeoyl-CoA <=> Feruloyl-CoA. S-Adenosyl-L-methionine + Caffeoyl-CoA <=> S-Adenosyl-L-homocysteine + Feruloyl-CoA (R01942, EC 2.1.1.104). Catalysed by caffeoyl-CoA O-methyltransferase: 8063763, 8070884.
Step 11: Feruloyl-CoA <=> Coniferyl aldehyde. Coniferyl aldehyde + CoA + NADP+ <=> Feruloyl-CoA + NADPH + H+ (R02193, EC 1.2.1.44). Catalysed by cinnamoyl-CoA reductase: 110434137, 8056422, 8056423, 8063428, 8076207, 8077848, 8078129, 8079406.
Step 12: Coniferyl aldehyde <=> Coniferyl alcohol. Coniferyl alcohol + NADP+ <=> Coniferyl aldehyde + NADPH + H+ (R02593, EC 1.1.1.195). Catalysed by cinnamyl-alcohol dehydrogenase: 110434683, 8055797, 8055798, 8056235, 8071179, 8072330, 8077296, 8077297, 8077298, 8077299, 8080294.
Step 13: From the product of step 11: Coniferyl aldehyde <=> 5-Hydroxyconiferaldehyde. Coniferyl aldehyde + NADPH + H+ + Oxygen <=> 5-Hydroxyconiferaldehyde + NADP+ + H2O (R06572, EC 1.14.13.-). Catalysed by ferulate-5-hydroxylase: 8057164, 8065856.
Step 14: 5-Hydroxyconiferaldehyde <=> Sinapoyl aldehyde. 5-Hydroxyconiferaldehyde + S-Adenosyl-L-methionine <=> Sinapoyl aldehyde + S-Adenosyl-L-homocysteine (R06576, EC 2.1.1.68). Catalysed by caffeic acid 3-O-methyltransferase / acetylserotonin O-methyltransferase / flavone 3'-O-methyltransferase: 8069622.
Step 15: Sinapoyl aldehyde <=> Sinapyl alcohol. Sinapyl alcohol + NADP+ <=> Sinapoyl aldehyde + NADPH + H+ (R03918, EC 1.1.1.195). Catalysed by cinnamyl-alcohol dehydrogenase: 110434683, 8055797, 8055798, 8056235, 8071179, 8072330, 8077296, 8077297, 8077298, 8077299, 8080294.

[Tocopherol/tocotorienol biosynthesis, homogentisate + phytyl/geranylgeranyl-PP => tocopherol/tocotorienol (module M00112, complete in this genome)]
Step 1: Phytyl diphosphate + Homogentisate <=> 2-Methyl-6-phytylquinol. Phytyl diphosphate + Homogentisate <=> 2-Methyl-6-phytylquinol + Diphosphate + CO2 (R07500, EC 2.5.1.115). Catalysed by homogentisate phytyltransferase / homogentisate geranylgeranyltransferase: 8058455, 8069332.
Step 2: 2-Methyl-6-phytylquinol <=> 2,3-Dimethyl-5-phytylquinol. 2-Methyl-6-phytylquinol + S-Adenosyl-L-methionine <=> 2,3-Dimethyl-5-phytylquinol + S-Adenosyl-L-homocysteine (R07501, EC 2.1.1.295). Catalysed by MPBQ/MSBQ methyltransferase: 8071468, 8071470.
Step 3: 2,3-Dimethyl-5-phytylquinol <=> gamma-Tocopherol (R07502, EC 5.5.1.24). Catalysed by tocopherol cyclase: 8060379.
Step 4: gamma-Tocopherol <=> alpha-Tocopherol. S-Adenosyl-L-methionine + gamma-Tocopherol <=> S-Adenosyl-L-homocysteine + alpha-Tocopherol (R07236, EC 2.1.1.95). Catalysed by tocopherol O-methyltransferase: 8067143, 8073167, 8079111.
Step 5: From the product of step 1: 2-Methyl-6-phytylquinol <=> delta-Tocopherol (R07503, EC 5.5.1.24). Catalysed by tocopherol cyclase: 8060379.
Step 6: delta-Tocopherol <=> beta-Tocopherol. delta-Tocopherol + S-Adenosyl-L-methionine <=> beta-Tocopherol + S-Adenosyl-L-homocysteine (R07504, EC 2.1.1.95). Catalysed by tocopherol O-methyltransferase: 8067143, 8073167, 8079111.
Step 7: From the substrate of step 1: Geranylgeranyl diphosphate + Homogentisate <=> 6-Geranylgeranyl-2-methylbenzene-1,4-diol. Geranylgeranyl diphosphate + Homogentisate <=> Diphosphate + 6-Geranylgeranyl-2-methylbenzene-1,4-diol + CO2 (R10708, EC 2.5.1.116). Catalysed by homogentisate phytyltransferase / homogentisate geranylgeranyltransferase: 8058455, 8069332.
Step 8: 6-Geranylgeranyl-2-methylbenzene-1,4-diol <=> 6-Geranylgeranyl-2,3-dimethylbenzene-1,4-diol. S-Adenosyl-L-methionine + 6-Geranylgeranyl-2-methylbenzene-1,4-diol <=> S-Adenosyl-L-homocysteine + 6-Geranylgeranyl-2,3-dimethylbenzene-1,4-diol (R10710, EC 2.1.1.295). Catalysed by MPBQ/MSBQ methyltransferase: 8071468, 8071470.
Step 9: 6-Geranylgeranyl-2,3-dimethylbenzene-1,4-diol <=> gamma-Tocotrienol. gamma-Tocotrienol <=> 6-Geranylgeranyl-2,3-dimethylbenzene-1,4-diol (R10624, EC 5.5.1.24). Catalysed by tocopherol cyclase: 8060379.
Step 10: gamma-Tocotrienol <=> alpha-Tocotrienol. S-Adenosyl-L-methionine + gamma-Tocotrienol <=> S-Adenosyl-L-homocysteine + alpha-Tocotrienol (R10491, EC 2.1.1.95). Catalysed by tocopherol O-methyltransferase: 8067143, 8073167, 8079111.
Step 11: From the product of step 7: 6-Geranylgeranyl-2-methylbenzene-1,4-diol <=> delta-Tocotrienol. delta-Tocotrienol <=> 6-Geranylgeranyl-2-methylbenzene-1,4-diol (R10623, EC 5.5.1.24). Catalysed by tocopherol cyclase: 8060379.
Step 12: delta-Tocotrienol <=> beta-Tocotrienol. S-Adenosyl-L-methionine + delta-Tocotrienol <=> S-Adenosyl-L-homocysteine + beta-Tocotrienol (R10492, EC 2.1.1.95). Catalysed by tocopherol O-methyltransferase: 8067143, 8073167, 8079111.

[Lycopene biosynthesis, geranylgeranyl-PP => lycopene (module M00097, complete in this genome)]
Step 1: Geranylgeranyl diphosphate <=> Prephytoene diphosphate. 2 Geranylgeranyl diphosphate <=> Diphosphate + Prephytoene diphosphate (R02065, EC 2.5.1.32). Catalysed by 15-cis-phytoene synthase: 110431022, 8071502, 8077239.
Step 2: Prephytoene diphosphate <=> 15-cis-Phytoene. Prephytoene diphosphate <=> Diphosphate + 15-cis-Phytoene (R04218, EC 2.5.1.32). Catalysed by 15-cis-phytoene synthase: 110431022, 8071502, 8077239.
Step 3: 15-cis-Phytoene <=> 15,9'-dicis-Phytofluene. 15-cis-Phytoene + Plastoquinone <=> 15,9'-dicis-Phytofluene + Plastoquinol (R09653, EC 1.3.5.5). Catalysed by 15-cis-phytoene desaturase: 110436156.
Step 4: 15,9'-dicis-Phytofluene <=> 9,15,9'-tricis-zeta-Carotene. 15,9'-dicis-Phytofluene + Plastoquinone <=> 9,15,9'-tricis-zeta-Carotene + Plastoquinol (R09654, EC 1.3.5.5). Catalysed by 15-cis-phytoene desaturase: 110436156.
Step 5: 9,15,9'-tricis-zeta-Carotene <=> 9,9'-dicis-zeta-Carotene (R09655, EC 5.2.1.12). Catalysed by zeta-carotene isomerase: 110429871.
Step 6: 9,9'-dicis-zeta-Carotene <=> 7,9,9'-tricis-Neurosporene. 9,9'-dicis-zeta-Carotene + Quinone <=> 7,9,9'-tricis-Neurosporene + Hydroquinone (R09656, EC 1.3.5.6). Catalysed by zeta-carotene desaturase: 8078415.
Step 7: 7,9,9'-tricis-Neurosporene <=> 7,9,7',9'-tetracis-Lycopene. 7,9,9'-tricis-Neurosporene + Quinone <=> 7,9,7',9'-tetracis-Lycopene + Hydroquinone (R09658, EC 1.3.5.6). Catalysed by zeta-carotene desaturase: 8078415.
Step 8: 7,9,7',9'-tetracis-Lycopene <=> Lycopene (R07512, EC 5.2.1.13). Catalysed by prolycopene isomerase: 8071947.
Step 9: From the product of step 2: 15-cis-Phytoene <=> all-trans-Phytofluene. Reaction R09692. No gene is listed for this step.
Step 10: all-trans-Phytofluene <=> all-trans-zeta-Carotene. all-trans-Phytofluene + Acceptor <=> all-trans-zeta-Carotene + Reduced acceptor (R04787, EC 1.3.5.5). Catalysed by 15-cis-phytoene desaturase: 110436156.
Step 11: all-trans-zeta-Carotene <=> all-trans-Neurosporene. all-trans-zeta-Carotene + Reduced acceptor + Oxygen <=> all-trans-Neurosporene + 2 H2O + Acceptor (R04798, EC 1.3.5.6). Catalysed by zeta-carotene desaturase: 8078415.
Step 12: all-trans-Neurosporene <=> Lycopene. all-trans-Neurosporene + Reduced acceptor + Oxygen <=> Lycopene + Acceptor + 2 H2O (R04800, EC 1.3.5.6). Catalysed by zeta-carotene desaturase: 8078415.

[Photorespiration (module M00532, complete in this genome)]
Step 1: D-Ribulose 1,5-bisphosphate <=> 2-Phosphoglycolate + 3-Phospho-D-glycerate. D-Ribulose 1,5-bisphosphate + Oxygen <=> 3-Phospho-D-glycerate + 2-Phosphoglycolate (R03140, EC 4.1.1.39). Catalysed by ribulose-bisphosphate carboxylase large chain: rbcL (4549167); ribulose-bisphosphate carboxylase small chain: 8070647.
Step 2: 2-Phosphoglycolate <=> Glycolate. 2-Phosphoglycolate + H2O <=> Glycolate + Orthophosphate (R01334, EC 3.1.3.18). Catalysed by phosphoglycolate phosphatase: 8060847, 8073706.
Step 3: Glycolate + Oxygen <=> Glyoxylate + Hydrogen peroxide (R00475, EC 1.1.3.15). Catalysed by (S)-2-hydroxy-acid oxidase: 8060683, 8066803, 8074729, 8083916.
Step 4: Hydrogen peroxide <=> Oxygen. 2 Hydrogen peroxide <=> Oxygen + 2 H2O (R00009, EC 1.11.1.6). Catalysed by catalase: 110430724, 8068221, 8069231.
Step 5: From the product of step 3: Glyoxylate + L-Glutamate <=> 2-Oxoglutarate + Glycine. Glycine + 2-Oxoglutarate <=> Glyoxylate + L-Glutamate (R00372, EC 2.6.1.4, 2.6.1.44). Catalysed by alanine-glyoxylate transaminase / (R)-3-amino-2-methylpropionate-pyruvate transaminase: 8059808, 8064129, 8082323; alanine-glyoxylate transaminase / serine-glyoxylate transaminase / serine-pyruvate transaminase: 8055196; glutamate--glyoxylate aminotransferase: 110432565.
Alternative to step 5: Glyoxylate => Glycine. L-Alanine + Glyoxylate <=> Pyruvate + Glycine (R00369, EC 2.6.1.44). Catalysed by alanine-glyoxylate transaminase / (R)-3-amino-2-methylpropionate-pyruvate transaminase: 8059808, 8064129, 8082323; alanine-glyoxylate transaminase / serine-glyoxylate transaminase / serine-pyruvate transaminase: 8055196; glutamate--glyoxylate aminotransferase: 110432565.
Step 6: Glycine <=> L-Serine. 5,10-Methylenetetrahydrofolate + Glycine + H2O <=> Tetrahydrofolate + L-Serine (R00945, EC 2.1.2.1). Catalysed by glycine hydroxymethyltransferase: 110437606, 8063116, 8069699, 8075758.
Step 7: L-Serine + Glyoxylate <=> Hydroxypyruvate + Glycine (R00588, EC 2.6.1.45). Catalysed by alanine-glyoxylate transaminase / serine-glyoxylate transaminase / serine-pyruvate transaminase: 8055196.
Step 8: Hydroxypyruvate <=> D-Glycerate. D-Glycerate + NAD+ <=> Hydroxypyruvate + NADH + H+ (R01388, EC 1.1.1.29, 1.1.1.81). Catalysed by glycerate dehydrogenase: 110434935; glyoxylate/hydroxypyruvate reductase: 110436632, 8057338, 8057339, 8079923, 8080246, 8080292. Alternatively: D-Glycerate + NADP+ <=> Hydroxypyruvate + NADPH + H+ (R01392, EC 1.1.1.79, 1.1.1.81). Catalysed by glyoxylate/hydroxypyruvate reductase: 110436632, 8057338, 8057339, 8079923, 8080246, 8080292; glyoxylate/succinic semialdehyde reductase: 8072591, 8078626.
Step 9: D-Glycerate <=> 3-Phospho-D-glycerate. ATP + D-Glycerate <=> ADP + 3-Phospho-D-glycerate (R01514, EC 2.7.1.31). Catalysed by D-glycerate 3-kinase: 8061877, 8066598.
Step 10: From the product of step 7: Glycine <=> Ammonia. Glycine + Tetrahydrofolate + NAD+ <=> 5,10-Methylenetetrahydrofolate + Ammonia + CO2 + NADH + H+ (R01221, EC 1.4.1.27). Catalysed by glycine cleavage system P protein (glycine dehydrogenase): 8066987; dihydrolipoyl dehydrogenase: 110433993, 8071187, 8071199, 8086307; glycine cleavage system T protein (aminomethyltransferase): 8066805; glycine cleavage system H protein: 8054115, 8077176.

[Valine/isoleucine biosynthesis, pyruvate => valine / 2-oxobutanoate => isoleucine (module M00019, complete in this genome)]
Step 1: Pyruvate <=> (S)-2-Acetolactate. (S)-2-Acetolactate + CO2 <=> 2 Pyruvate (R00226, EC 2.2.1.6). Catalysed by acetolactate synthase I/II/III large subunit: 8056085; acetolactate synthase I/III small subunit: 8056510, 8076795.
Step 2: (S)-2-Acetolactate <=> 3-Hydroxy-3-methyl-2-oxobutanoic acid (R05071, EC 1.1.1.86). Catalysed by ketol-acid reductoisomerase: 8058252, 8083782.
Step 3: 3-Hydroxy-3-methyl-2-oxobutanoic acid <=> (R)-2,3-Dihydroxy-3-methylbutanoate. (R)-2,3-Dihydroxy-3-methylbutanoate + NADP+ <=> 3-Hydroxy-3-methyl-2-oxobutanoic acid + NADPH + H+ (R04440, EC 1.1.1.86). Catalysed by ketol-acid reductoisomerase: 8058252, 8083782.
Alternative to steps 2-3: (S)-2-Acetolactate => (R)-2,3-Dihydroxy-3-methylbutanoate. (R)-2,3-Dihydroxy-3-methylbutanoate + NADP+ <=> (S)-2-Acetolactate + NADPH + H+ (R04439, EC 1.1.1.86). Catalysed by ketol-acid reductoisomerase: 8058252, 8083782.
Step 4: (R)-2,3-Dihydroxy-3-methylbutanoate <=> 3-Methyl-2-oxobutanoic acid. (R)-2,3-Dihydroxy-3-methylbutanoate <=> 3-Methyl-2-oxobutanoic acid + H2O (R04441, EC 4.2.1.9). Catalysed by dihydroxy-acid dehydratase: 8057977.
Step 5: 3-Methyl-2-oxobutanoic acid <=> L-Valine. L-Valine + 2-Oxoglutarate <=> 3-Methyl-2-oxobutanoic acid + L-Glutamate (R01214, EC 2.6.1.42). Catalysed by branched-chain amino acid aminotransferase: 110431692, 110431942, 110435962, 8064642.
Step 6: New starting compound: 2-Oxobutanoate <=> (S)-2-Aceto-2-hydroxybutanoate. Pyruvate + 2-Oxobutanoate <=> (S)-2-Aceto-2-hydroxybutanoate + CO2 (R08648, EC 2.2.1.6). Catalysed by acetolactate synthase I/II/III large subunit: 8056085; acetolactate synthase I/III small subunit: 8056510, 8076795.
Step 7: (S)-2-Aceto-2-hydroxybutanoate <=> (R)-3-Hydroxy-3-methyl-2-oxopentanoate (R05069, EC 1.1.1.86). Catalysed by ketol-acid reductoisomerase: 8058252, 8083782.
Step 8: (R)-3-Hydroxy-3-methyl-2-oxopentanoate <=> (R)-2,3-Dihydroxy-3-methylpentanoate. (R)-2,3-Dihydroxy-3-methylpentanoate + NADP+ <=> (R)-3-Hydroxy-3-methyl-2-oxopentanoate + NADPH + H+ (R05068, EC 1.1.1.86). Catalysed by ketol-acid reductoisomerase: 8058252, 8083782.
Step 9: (R)-2,3-Dihydroxy-3-methylpentanoate <=> (S)-3-Methyl-2-oxopentanoic acid. (R)-2,3-Dihydroxy-3-methylpentanoate <=> (S)-3-Methyl-2-oxopentanoic acid + H2O (R05070, EC 4.2.1.9). Catalysed by dihydroxy-acid dehydratase: 8057977.
Step 10: (S)-3-Methyl-2-oxopentanoic acid <=> L-Isoleucine. L-Isoleucine + 2-Oxoglutarate <=> (S)-3-Methyl-2-oxopentanoic acid + L-Glutamate (R02199, EC 2.6.1.42). Catalysed by branched-chain amino acid aminotransferase: 110431692, 110431942, 110435962, 8064642.

[Histidine biosynthesis, PRPP => histidine (module M00026, complete in this genome)]
Step 1: 5-Phospho-alpha-D-ribose 1-diphosphate <=> 1-(5-Phospho-D-ribosyl)-ATP. 1-(5-Phospho-D-ribosyl)-ATP + Diphosphate <=> ATP + 5-Phospho-alpha-D-ribose 1-diphosphate (R01071, EC 2.4.2.17). Catalysed by ATP phosphoribosyltransferase: 110432925.
Step 2: 1-(5-Phospho-D-ribosyl)-ATP <=> Phosphoribosyl-AMP. 1-(5-Phospho-D-ribosyl)-ATP + H2O <=> Phosphoribosyl-AMP + Diphosphate (R04035, EC 3.6.1.31). Catalysed by phosphoribosyl-AMP cyclohydrolase / phosphoribosyl-ATP pyrophosphohydrolase: 8074535, 8076670.
Step 3: Phosphoribosyl-AMP <=> 5-(5-Phospho-D-ribosylaminoformimino)-1-(5-phosphoribosyl)-imidazole-4-carboxamide. Phosphoribosyl-AMP + H2O <=> 5-(5-Phospho-D-ribosylaminoformimino)-1-(5-phosphoribosyl)-imidazole-4-carboxamide (R04037, EC 3.5.4.19). Catalysed by phosphoribosyl-AMP cyclohydrolase / phosphoribosyl-ATP pyrophosphohydrolase: 8074535, 8076670.
Step 4: 5-(5-Phospho-D-ribosylaminoformimino)-1-(5-phosphoribosyl)-imidazole-4-carboxamide <=> N-(5'-Phospho-D-1'-ribulosylformimino)-5-amino-1-(5''-phospho-D-ribosyl)-4-imidazolecarboxamide (R04640, EC 5.3.1.16). Catalysed by phosphoribosylformimino-5-aminoimidazole carboxamide ribotide isomerase: 8066036, 8085102.
Step 5: N-(5'-Phospho-D-1'-ribulosylformimino)-5-amino-1-(5''-phospho-D-ribosyl)-4-imidazolecarboxamide <=> D-erythro-1-(Imidazol-4-yl)glycerol 3-phosphate. N-(5'-Phospho-D-1'-ribulosylformimino)-5-amino-1-(5''-phospho-D-ribosyl)-4-imidazolecarboxamide + L-Glutamine <=> D-erythro-1-(Imidazol-4-yl)glycerol 3-phosphate + 1-(5'-Phosphoribosyl)-5-amino-4-imidazolecarboxamide + L-Glutamate (R04558, EC 4.3.2.10). Catalysed by imidazole glycerol-phosphate synthase: 8054317.
Step 6: D-erythro-1-(Imidazol-4-yl)glycerol 3-phosphate <=> 3-(Imidazol-4-yl)-2-oxopropyl phosphate. D-erythro-1-(Imidazol-4-yl)glycerol 3-phosphate <=> 3-(Imidazol-4-yl)-2-oxopropyl phosphate + H2O (R03457, EC 4.2.1.19). Catalysed by imidazoleglycerol-phosphate dehydratase: 8074711.
Step 7: 3-(Imidazol-4-yl)-2-oxopropyl phosphate <=> L-Histidinol phosphate. L-Histidinol phosphate + 2-Oxoglutarate <=> 3-(Imidazol-4-yl)-2-oxopropyl phosphate + L-Glutamate (R03243, EC 2.6.1.9). Catalysed by histidinol-phosphate aminotransferase: 8073847.
Step 8: L-Histidinol phosphate <=> L-Histidinol. L-Histidinol phosphate + H2O <=> L-Histidinol + Orthophosphate (R03013, EC 3.1.3.15). Catalysed by inositol-phosphate phosphatase / L-galactose 1-phosphate phosphatase / histidinol-phosphatase: 8085818.
Step 9: L-Histidinol <=> L-Histidinal. L-Histidinol + NAD+ <=> L-Histidinal + NADH + H+ (R03012, EC 1.1.1.23). Catalysed by histidinol dehydrogenase: 110431479.
Step 10: L-Histidinal <=> L-Histidine. L-Histidinal + H2O + NAD+ <=> L-Histidine + NADH + H+ (R01163, EC 1.1.1.23). Catalysed by histidinol dehydrogenase: 110431479.

[Heme biosynthesis, plants and bacteria, glutamate => heme (module M00121, complete in this genome)]
Step 1: L-Glutamate <=> L-Glutamyl-tRNA(Glu). tRNA(Glu) + L-Glutamate + ATP <=> L-Glutamyl-tRNA(Glu) + Diphosphate + AMP (R05578, EC 6.1.1.17). Catalysed by glutamyl-tRNA synthetase: 8068257, 8070494, 8085509.
Step 2: L-Glutamyl-tRNA(Glu) <=> (S)-4-Amino-5-oxopentanoate. L-Glutamyl-tRNA(Glu) + NADPH + H+ <=> (S)-4-Amino-5-oxopentanoate + tRNA(Glu) + NADP+ (R04109, EC 1.2.1.70). Catalysed by glutamyl-tRNA reductase: 8067086, 8079551.
Step 3: (S)-4-Amino-5-oxopentanoate <=> 5-Aminolevulinate. 5-Aminolevulinate <=> (S)-4-Amino-5-oxopentanoate (R02272, EC 5.4.3.8). Catalysed by glutamate-1-semialdehyde 2,1-aminomutase: 110430175.
Step 4: 5-Aminolevulinate <=> Porphobilinogen. 2 5-Aminolevulinate <=> Porphobilinogen + 2 H2O (R00036, EC 4.2.1.24). Catalysed by porphobilinogen synthase: 110431267.
Step 5: Porphobilinogen <=> Hydroxymethylbilane. 4 Porphobilinogen + H2O <=> Hydroxymethylbilane + 4 Ammonia (R00084, EC 2.5.1.61). Catalysed by hydroxymethylbilane synthase: 8076112, 8077172.
Step 6: Hydroxymethylbilane <=> Uroporphyrinogen III. Hydroxymethylbilane <=> Uroporphyrinogen III + H2O (R03165, EC 4.2.1.75). Catalysed by uroporphyrinogen-III synthase: 8057650.
Step 7: Uroporphyrinogen III <=> Coproporphyrinogen III. Uroporphyrinogen III <=> Coproporphyrinogen III + 4 CO2 (R03197, EC 4.1.1.37). Catalysed by uroporphyrinogen decarboxylase: 8054902, 8082327.
Step 8: Coproporphyrinogen III <=> Protoporphyrinogen IX. Coproporphyrinogen III + Oxygen <=> Protoporphyrinogen IX + 2 CO2 + 2 H2O (R03220, EC 1.3.3.3). Catalysed by coproporphyrinogen III oxidase: 8063950, 8085159.
Step 9: Protoporphyrinogen IX <=> Protoporphyrin. Protoporphyrinogen IX + 3 Oxygen <=> Protoporphyrin + 3 Hydrogen peroxide (R03222, EC 1.3.3.4). Catalysed by protoporphyrinogen/coproporphyrinogen III oxidase: 8073702, 8078135.
Step 10: Protoporphyrin <=> Heme. Protoporphyrin + Fe2+ <=> Heme + 2 H+ (R00310, EC 4.98.1.1). Catalysed by protoporphyrin/coproporphyrin ferrochelatase: 8064288, 8064655, 8085179.

[Phylloquinone biosynthesis, chorismate (+ phytyl-PP) => phylloquinol (module M00932, complete in this genome)]
Step 1: Chorismate <=> Isochorismate (R01717, EC 5.4.4.2). Catalysed by menaquinone-specific isochorismate synthase: 8055573; isochorismate synthase / 2-succinyl-5-enolpyruvyl-6-hydroxy-3-cyclohexene-1-carboxylate synthase / 2-succinyl-6-hydroxy-2,4-cyclohexadiene-1-carboxylate synthase / o-succinylbenzoate synthase: 8055409.
Step 2: Isochorismate <=> 2-Succinyl-5-enolpyruvyl-6-hydroxy-3-cyclohexene-1-carboxylate. Isochorismate + 2-Oxoglutarate <=> 2-Succinyl-5-enolpyruvyl-6-hydroxy-3-cyclohexene-1-carboxylate + CO2 (R08165, EC 2.2.1.9). Catalysed by isochorismate synthase / 2-succinyl-5-enolpyruvyl-6-hydroxy-3-cyclohexene-1-carboxylate synthase / 2-succinyl-6-hydroxy-2,4-cyclohexadiene-1-carboxylate synthase / o-succinylbenzoate synthase: 8055409.
Step 3: 2-Succinyl-5-enolpyruvyl-6-hydroxy-3-cyclohexene-1-carboxylate <=> (1R,6R)-6-Hydroxy-2-succinylcyclohexa-2,4-diene-1-carboxylate. 2-Succinyl-5-enolpyruvyl-6-hydroxy-3-cyclohexene-1-carboxylate <=> (1R,6R)-6-Hydroxy-2-succinylcyclohexa-2,4-diene-1-carboxylate + Pyruvate (R08166, EC 4.2.99.20). Catalysed by isochorismate synthase / 2-succinyl-5-enolpyruvyl-6-hydroxy-3-cyclohexene-1-carboxylate synthase / 2-succinyl-6-hydroxy-2,4-cyclohexadiene-1-carboxylate synthase / o-succinylbenzoate synthase: 8055409.
Step 4: (1R,6R)-6-Hydroxy-2-succinylcyclohexa-2,4-diene-1-carboxylate <=> 2-Succinylbenzoate. 2-Succinylbenzoate + H2O <=> (1R,6R)-6-Hydroxy-2-succinylcyclohexa-2,4-diene-1-carboxylate (R04031, EC 4.2.1.113). Catalysed by isochorismate synthase / 2-succinyl-5-enolpyruvyl-6-hydroxy-3-cyclohexene-1-carboxylate synthase / 2-succinyl-6-hydroxy-2,4-cyclohexadiene-1-carboxylate synthase / o-succinylbenzoate synthase: 8055409.
Step 5: 2-Succinylbenzoate <=> 2-Succinylbenzoyl-CoA. ATP + 2-Succinylbenzoate + CoA <=> AMP + Diphosphate + 2-Succinylbenzoyl-CoA (R04030, EC 6.2.1.26). Catalysed by o-succinylbenzoate---CoA ligase: 8074076.
Step 6: 2-Succinylbenzoyl-CoA <=> 1,4-Dihydroxy-2-naphthoyl-CoA. 2-Succinylbenzoyl-CoA <=> 1,4-Dihydroxy-2-naphthoyl-CoA + H2O (R07263, EC 4.1.3.36). Catalysed by naphthoate synthase: 8074648.
Step 7: 1,4-Dihydroxy-2-naphthoyl-CoA <=> 1,4-Dihydroxy-2-naphthoate. 1,4-Dihydroxy-2-naphthoyl-CoA + H2O <=> 1,4-Dihydroxy-2-naphthoate + CoA (R07262, EC 3.1.2.28). Catalysed by 1,4-dihydroxy-2-naphthoyl-CoA hydrolase: 8054144, 8065258, 8068200, 8071292.
Step 8: 1,4-Dihydroxy-2-naphthoate => 2-Carboxy-1,4-naphthoquinone. Reaction R12254. No gene is listed for this step.
Step 9: 2-Carboxy-1,4-naphthoquinone + Phytyl diphosphate <=> 2-Phytyl-1,4-naphthoquinone. Phytyl diphosphate + 2-Carboxy-1,4-naphthoquinone <=> 2-Phytyl-1,4-naphthoquinone + Diphosphate + CO2 (R12255, EC 2.5.1.130). Catalysed by 2-carboxy-1,4-naphthoquinone phytyltransferase: 8081915.
Step 10: 2-Phytyl-1,4-naphthoquinone <=> Demethylphylloquinol. 2-Phytyl-1,4-naphthoquinone + NADPH + H+ <=> Demethylphylloquinol + NADP+ (R11061, EC 1.6.5.12). Catalysed by demethylphylloquinone reductase: 8080027.
Step 11: Demethylphylloquinol <=> Phylloquinol. Demethylphylloquinol + S-Adenosyl-L-methionine <=> Phylloquinol + S-Adenosyl-L-homocysteine (R04994, EC 2.1.1.329). Catalysed by demethylphylloquinol methyltransferase: 8075905.

[Riboflavin biosynthesis, plants and bacteria, GTP => riboflavin/FMN/FAD (module M00125, complete in this genome)]
Step 1: GTP <=> 2,5-Diamino-6-(5-phospho-D-ribosylamino)pyrimidin-4(3H)-one. GTP + 4 H2O <=> Formate + 2,5-Diamino-6-(5-phospho-D-ribosylamino)pyrimidin-4(3H)-one + 2 Orthophosphate (R00425, EC 3.5.4.25). Catalysed by 3,4-dihydroxy 2-butanone 4-phosphate synthase / GTP cyclohydrolase II: 8055385, 8072551, 8072615.
Step 2: 2,5-Diamino-6-(5-phospho-D-ribosylamino)pyrimidin-4(3H)-one <=> 5-Amino-6-(5'-phosphoribosylamino)uracil. 2,5-Diamino-6-(5-phospho-D-ribosylamino)pyrimidin-4(3H)-one + H2O <=> 5-Amino-6-(5'-phosphoribosylamino)uracil + Ammonia (R03459, EC 3.5.4.26). Catalysed by diaminohydroxyphosphoribosylaminopyrimidine deaminase / 5-amino-6-(5-phosphoribosylamino)uracil reductase: 8056667, 8077992.
Step 3: 5-Amino-6-(5'-phosphoribosylamino)uracil <=> 5-Amino-6-(5'-phospho-D-ribitylamino)uracil. 5-Amino-6-(5'-phospho-D-ribitylamino)uracil + NADP+ <=> 5-Amino-6-(5'-phosphoribosylamino)uracil + NADPH + H+ (R03458, EC 1.1.1.193). Catalysed by diaminohydroxyphosphoribosylaminopyrimidine deaminase / 5-amino-6-(5-phosphoribosylamino)uracil reductase: 8056667, 8077992.
Step 4: 5-Amino-6-(5'-phospho-D-ribitylamino)uracil <=> 5-Amino-6-(1-D-ribitylamino)uracil. 5-Amino-6-(5'-phospho-D-ribitylamino)uracil + H2O <=> 5-Amino-6-(1-D-ribitylamino)uracil + Orthophosphate (R07280, EC 3.1.3.104). Catalysed by FMN hydrolase / 5-amino-6-(5-phospho-D-ribitylamino)uracil phosphatase: 8066758; 5-amino-6-(5-phospho-D-ribitylamino)uracil phosphatase: 110432971, 8071319.
Step 5: New starting compound: D-Ribulose 5-phosphate <=> L-3,4-Dihydroxybutan-2-one 4-phosphate. D-Ribulose 5-phosphate <=> L-3,4-Dihydroxybutan-2-one 4-phosphate + Formate (R07281, EC 4.1.99.12). Catalysed by 3,4-dihydroxy 2-butanone 4-phosphate synthase / GTP cyclohydrolase II: 8055385, 8072551, 8072615.
